v4.1.2 (Halion1/dFBA-Y.lipo): Amino sugar and nucleotide sugar metabolism
Organism: Yarrowia lipolytica
23 reactions and 26 genes.

reaction | equation | compartment | EC | gene rule | PMID
galactokinase | ATP + D-galactose => ADP + alpha-D-galactose 1-phosphate + H+ | cytoplasm | 2.7.1.6 | YALI0C13090g | -
galactose-1-phosphate uridylyltransferase | alpha-D-galactose 1-phosphate + H+ + UTP => diphosphate + UDP-D-galactose | cytoplasm | 2.7.7.12 | YALI0F23947g | -
UDPglucose 4-epimerase | UDP-D-glucose <=> UDP-D-galactose | cytoplasm | 5.1.3.2, 5.1.3.3 | YALI0E26829g | -
UDPglucose--hexose-1-phosphate uridylyltransferase | alpha-D-galactose 1-phosphate + UDP-D-glucose <=> D-glucose 1-phosphate + UDP-D-galactose | cytoplasm | 2.7.7.12 | YALI0F23947g | -
phosphoglucomutase | D-glucose 6-phosphate <=> D-glucose 1-phosphate | cytoplasm | 5.4.2.2 | YALI0E02090g | 18042468, 8119301
UTP-glucose-1-phosphate uridylyltransferase | D-glucose 1-phosphate + H+ + UTP <=> diphosphate + UDP-D-glucose | cytoplasm | 2.7.7.9 | YALI0A02310g | 7588797
hexokinase (D-fructose:ATP) | ATP + D-fructose => ADP + D-fructose 6-phosphate + H+ | cytoplasm | 2.7.1.1 | YALI0B22308g | -
glucose-6-phosphate isomerase | D-glucose 6-phosphate <=> D-fructose 6-phosphate | cytoplasm | 5.3.1.9 | YALI0F07711g | 8435847
glutamine-fructose-6-phosphate transaminase | D-fructose 6-phosphate + L-glutamine => alpha-D-glucosamine 6-phosphate + L-glutamate | cytoplasm | 2.6.1.16 | YALI0B21428g | 2656689
N-acetylglucosamine-6-phosphate synthase | acetyl-CoA + alpha-D-glucosamine 6-phosphate <=> coenzyme A + H+ + N-acetyl-D-glucosamine 6-phosphate | cytoplasm | 2.3.1.4 | YALI0D20152g | 9867860
phosphoacetylglucosamine mutase | N-acetyl-D-glucosamine 6-phosphate <=> N-acetyl-alpha-D-glucosamine 1-phosphate | cytoplasm | 5.4.2.3 | YALI0E29579g | 8174553
UDP-N-acetylglucosamine diphosphorylase | H+ + N-acetyl-alpha-D-glucosamine 1-phosphate + UTP <=> diphosphate + UDP-N-acetyl-alpha-D-glucosamine | cytoplasm | 2.7.7.23 | YALI0E03146g | 16408321
chitin synthase | UDP-N-acetyl-alpha-D-glucosamine => chitin + H+ + UDP | cytoplasm | 2.4.1.16 | YALI0B16324g or YALI0C24354g or YALI0D03179g or YALI0D25938g or YALI0E10417g or YALI0E22198g or YALI0F28655g | 16408321
chitin deacetylase | chitin [cytoplasm] + H2O [cytoplasm] => acetate [cytoplasm] + chitosan [cell envelope] + H+ [cytoplasm] | several | 3.5.1.41 | YALI0F30833g | -
N-Acetyl-D-glucosamine-6-phosphate amidohydrolase | H2O + N-acetyl-D-glucosamine 6-phosphate => acetate + alpha-D-glucosamine 6-phosphate | cytoplasm | 3.5.1.25 | YALI0E20163g | -
phosphoglucosamine mutase | alpha-D-glucosamine 1-phosphate <=> alpha-D-glucosamine 6-phosphate | cytoplasm | 5.4.2.3 | YALI0E29579g | 8174553
mannose-6-phosphate isomerase | D-mannose 6-phosphate <=> D-fructose 6-phosphate | cytoplasm | 5.3.1.8 | YALI0B18348g | -
hexokinase (D-glucose:ATP) | ATP + D-glucose => ADP + D-glucose 6-phosphate + H+ | cytoplasm | 2.7.1.1, 2.7.1.2 | YALI0B22308g or YALI0E15488g | 6394965
hexokinase (D-mannose:ATP) | ATP + D-mannose => ADP + D-mannose 6-phosphate + H+ | cytoplasm | 2.7.1.1 | YALI0B22308g | -
phosphomannomutase | D-mannose 1-phosphate <=> D-mannose 6-phosphate | cytoplasm | 5.4.2.8 | YALI0D13112g | -
mannose-1-phosphate guanylyltransferase | D-mannose 1-phosphate + GTP + H+ => diphosphate + GDP-alpha-D-mannose | cytoplasm | 2.7.7.13 | YALI0C06490g | -
phosphopentomutase | alpha-D-ribose 1-phosphate <=> ribose-5-phosphate | cytoplasm | 5.4.2.2, 5.4.2.7 | YALI0E02090g or YALI0E02244g | -
ATP:D-glucosamine 6-phosphotransferase | ATP + D-glucosamine => ADP + alpha-D-glucosamine 6-phosphate + H+ | cytoplasm | 2.7.1.1 | YALI0B22308g or YALI0E15488g or YALI0E20207g | -

Genes: YALI0F30833g, YALI0B16324g, YALI0C24354g, YALI0D03179g, YALI0D25938g, YALI0E10417g, YALI0E22198g, YALI0F28655g, YALI0C13090g, YALI0F23947g, YALI0F07711g, YALI0B21428g, YALI0B22308g, YALI0E15488g, YALI0C06490g, YALI0B18348g, YALI0D20152g, YALI0E29579g, YALI0E02090g, YALI0D13112g, YALI0E02244g, YALI0E03146g, YALI0E26829g, YALI0A02310g, YALI0E20207g, YALI0E20163g